ECOR11_model (tsuruubi/ECORMA): Tyrosine metabolism
Organism: an organism or community that the file does not name
3 reactions and 2 genes.
The model file names no subsystems; reactions are grouped by the subsystem or pathway that their identifiers have in BiGG, VMH, KEGG or MetaCyc, so a group may be only a fragment of its pathway.

1. Homogentisateoxygen 1 2 oxidoreductase  decyclizing (HGNTOR), EC 1.13.11.5
   Homogentisate + O2 -> 4 Maleylacetoacetate + H+  (cytosol)

2. Maleylacetoacetate isomerase (MACACI), EC 5.2.1.2
   4 Maleylacetoacetate -> 4 Fumarylacetoacetate  (cytosol)
   Genes: ECOR11_cds_0272 or ECOR11_cds_2687

3. Fumarylacetoacetase (FUMAC), EC 3.7.1.2
   4 Fumarylacetoacetate + H2O -> Acetoacetate + Fumarate + H+  (cytosol)

Genes: ECOR11_cds_0272, ECOR11_cds_2687